Pathway: Biosynthesis of unsaturated fatty acids - Cobetia sp. D5
KEGG pathway cobd01040
Organism: Cobetia sp. D5 (Prokaryotes > Bacteria > other Gammaproteobacteria > Cobetia)
Genes are placed on KEGG's reference pathway by orthology. The organism may not use every step.
Only part of this genome's gene assignments is listed here.
Class: Metabolism > Lipid metabolism

Reactions
Palmitoyl-CoA => Hexadecanoic acid. Palmitoyl-CoA + H2O <=> CoA + Hexadecanoic acid (R01274, EC 3.1.2.-). Catalysed by acyl-CoA thioesterase: U0O11_17335.
